One subsystem of AGORA2 Lactobacillus paracasei subsp paracasei Lpp225, a genome-scale metabolic model of Lactobacillus paracasei subsp paracasei Lpp225, version 2.01: 168 reactions and 182 genes (part 1 of 2).
Reactions are grouped by the subsystem they have in other AGORA2 strains.

reaction | equation | compartment | EC | gene rule | PMID
4-aminobenzoic acid transport via proton symport | 4-Aminobenzoate [extracellular] + H+ [extracellular] -> 4-Aminobenzoate [cytoplasm] + H+ [cytoplasm] | several | - | - | -
Transport of 4-Aminobutyrate  via Proton Symport, Reversible | 4-Aminobutanoate [extracellular] + H+ [extracellular] <-> 4-Aminobutanoate [cytoplasm] + H+ [cytoplasm] | several | - | - | -
Acetaldehyde Reversible Transport | Acetaldehyde [extracellular] <-> Acetaldehyde [cytoplasm] | several | - | - | -
N-Acetyl-D-glucosamine transport via PEP:Pyr PTS | N-acetyl-D-glucosamine [extracellular] + Phosphoenolpyruvate [cytoplasm] -> N-acetyl-D-glucosamine 6-phosphate(2-) [cytoplasm] + Pyruvate [cytoplasm] | several | 2.7.1.69 | unknown gene and LPP225_RS10105 and unknown genes | -
acetate transporter | Acetate [extracellular] <-> Acetate [cytoplasm] | several | - | - | -
Adenosylcobalamin transport via ABC system | Adenosylcobalamin [extracellular] + ATP [cytoplasm] + H2O [cytoplasm] -> Adenosylcobalamin [cytoplasm] + ADP [cytoplasm] + H+ [cytoplasm] + phosphate [cytoplasm] | several | - | 1256225.3.1055_58.peg | -
L-alanyl-L-aspartate transport via ABC system | L-alanyl-L-aspartate [extracellular] + ATP [cytoplasm] + H2O [cytoplasm] -> ADP [cytoplasm] + L-alanyl-L-aspartate [cytoplasm] + H+ [cytoplasm] + phosphate [cytoplasm] | several | - | LPP225_RS04810 or LPP225_RS06590 or LPP225_RS09595 or LPP225_RS09610 or LPP225_RS04820 or LPP225_RS06580 or LPP225_RS04805 or LPP225_RS06585 or LPP225_RS09600 or LPP225_RS12085 or LPP225_RS04825 or LPP225_RS06570 or LPP225_RS09620 or LPP225_RS03015 or LPP225_RS05595 or LPP225_RS06965 | -
L-alanyl-L-glutamine transport via ABC system | L-alanyl-L-glutamine [extracellular] + ATP [cytoplasm] + H2O [cytoplasm] -> ADP [cytoplasm] + L-alanyl-L-glutamine [cytoplasm] + H+ [cytoplasm] + phosphate [cytoplasm] | several | - | LPP225_RS06590 or LPP225_RS04810 or LPP225_RS09595 or LPP225_RS06580 or LPP225_RS04820 or LPP225_RS09610 or LPP225_RS06585 or LPP225_RS09600 or LPP225_RS04805 or LPP225_RS09620 or LPP225_RS06570 or LPP225_RS03015 or LPP225_RS06965 or LPP225_RS05595 or LPP225_RS04825 or LPP225_RS12085 | -
L-alanyl-L-glutamate transport via ABC system | L-alanyl-L-glutamate [extracellular] + ATP [cytoplasm] + H2O [cytoplasm] -> ADP [cytoplasm] + L-alanyl-L-glutamate [cytoplasm] + H+ [cytoplasm] + phosphate [cytoplasm] | several | - | LPP225_RS09595 or LPP225_RS04810 or LPP225_RS06590 or LPP225_RS06580 or LPP225_RS04820 or LPP225_RS09610 or LPP225_RS06585 or LPP225_RS09600 or LPP225_RS04805 or LPP225_RS03015 or LPP225_RS06965 or LPP225_RS05595 or LPP225_RS09620 or LPP225_RS06570 or LPP225_RS04825 or LPP225_RS12085 | -
L-alanylglycine transport via ABC system | L-alanylglycine [extracellular] + ATP [cytoplasm] + H2O [cytoplasm] -> ADP [cytoplasm] + L-alanylglycine [cytoplasm] + H+ [cytoplasm] + phosphate [cytoplasm] | several | - | LPP225_RS09595 or LPP225_RS04810 or LPP225_RS06590 or LPP225_RS04820 or LPP225_RS09610 or LPP225_RS06580 or LPP225_RS04805 or LPP225_RS09600 or LPP225_RS06585 or LPP225_RS12085 or LPP225_RS04825 or LPP225_RS06570 or LPP225_RS09620 or LPP225_RS03015 or LPP225_RS06965 or LPP225_RS05595 | -
L-alanyl-L-histidine transport via ABC system | L-alanyl-L-histidine [extracellular] + ATP [cytoplasm] + H2O [cytoplasm] -> ADP [cytoplasm] + L-alanyl-L-histidine [cytoplasm] + H+ [cytoplasm] + phosphate [cytoplasm] | several | - | LPP225_RS06590 or LPP225_RS04810 or LPP225_RS09595 or LPP225_RS06580 or LPP225_RS04820 or LPP225_RS09610 or LPP225_RS04805 or LPP225_RS06585 or LPP225_RS09600 or LPP225_RS09620 or LPP225_RS06570 or LPP225_RS03015 or LPP225_RS05595 or LPP225_RS06965 or LPP225_RS04825 or LPP225_RS12085 | -
L-alanyl-L-leucine transport via ABC system | L-alanyl-L-leucine [extracellular] + ATP [cytoplasm] + H2O [cytoplasm] -> ADP [cytoplasm] + L-alanyl-L-leucine [cytoplasm] + H+ [cytoplasm] + phosphate [cytoplasm] | several | - | LPP225_RS09595 or LPP225_RS06590 or LPP225_RS04810 or LPP225_RS06580 or LPP225_RS09610 or LPP225_RS04820 or LPP225_RS04805 or LPP225_RS06585 or LPP225_RS09600 or LPP225_RS04825 or LPP225_RS12085 or LPP225_RS09620 or LPP225_RS06570 or LPP225_RS03015 or LPP225_RS06965 or LPP225_RS05595 | -
Transport of Alanine via Pat4 | L-alanine [extracellular] <-> L-alanine [cytoplasm] | several | - | 1256225.3.1403.peg | -
L-alanyl-L-threonine transport via ABC system | L-alanyl-L-threonine [extracellular] + ATP [cytoplasm] + H2O [cytoplasm] -> ADP [cytoplasm] + L-alanyl-L-threonine [cytoplasm] + H+ [cytoplasm] + phosphate [cytoplasm] | several | - | LPP225_RS06590 or LPP225_RS04810 or LPP225_RS09595 or LPP225_RS09610 or LPP225_RS04820 or LPP225_RS06580 or LPP225_RS09600 or LPP225_RS06585 or LPP225_RS04805 or LPP225_RS12085 or LPP225_RS04825 or LPP225_RS06570 or LPP225_RS09620 or LPP225_RS06965 or LPP225_RS03015 or LPP225_RS05595 | -
L-alanine transport in via proton symport | L-alanine [extracellular] + H+ [extracellular] -> L-alanine [cytoplasm] + H+ [cytoplasm] | several | - | - | -
Allatoin transport in via proton symport | Allantoin [extracellular] + H+ [extracellular] <-> Allantoin [cytoplasm] + H+ [cytoplasm] | several | - | LPP225_RS06465 | -
arbutin transport via PEP:Pyr PTS | Arbutin [extracellular] + Phosphoenolpyruvate [cytoplasm] -> Arbutin 6-phosphate [cytoplasm] + Pyruvate [cytoplasm] | several | - | LPP225_RS10105 and (LPP225_RS00115 or LPP225_RS09350) and unknown gene and (LPP225_RS09350 or LPP225_RS00115) and (LPP225_RS00115 or LPP225_RS09350) | -
L-arabinose transport via ABC system | L-arabinose [extracellular] + ATP [cytoplasm] + H2O [cytoplasm] -> ADP [cytoplasm] + L-arabinose [cytoplasm] + H+ [cytoplasm] + phosphate [cytoplasm] | several | 3.6.3.17 | LPP225_RS0115055 or LPP225_RS07235 or LPP225_RS07205 | -
L-arginine transport via ABC system | L-arginine [extracellular] + ATP [cytoplasm] + H2O [cytoplasm] -> ADP [cytoplasm] + L-arginine [cytoplasm] + H+ [cytoplasm] + phosphate [cytoplasm] | several | 3.6.3.21 | 1256225.3.184_30.peg or 1256225.3.2503_30.peg or 1256225.3.2531_30.peg | -
arsenobetaine transport in via ABC system | Arsenobetaine [extracellular] + ATP [cytoplasm] + H2O [cytoplasm] -> ADP [cytoplasm] + Arsenobetaine [cytoplasm] + H+ [cytoplasm] + phosphate [cytoplasm] | several | - | unknown gene and LPP225_RS06235 and LPP225_RS06240 | -
L-asparagine reversible transport via proton symport | L-asparagine [extracellular] + H+ [extracellular] <-> L-asparagine [cytoplasm] + H+ [cytoplasm] | several | - | - | -
L-aspartate reversible transport via proton symport | L-aspartate [extracellular] + H+ [extracellular] <-> L-aspartate [cytoplasm] + H+ [cytoplasm] | several | - | - | -
Biotin transport via ABC system | ATP [cytoplasm] + Biotin [extracellular] + H2O [cytoplasm] -> ADP [cytoplasm] + Biotin [cytoplasm] + H+ [cytoplasm] + phosphate [cytoplasm] | several | - | - | -
butanesulfonate transport via ABC system | ATP [cytoplasm] + butanesulfonate [extracellular] + H2O [cytoplasm] -> ADP [cytoplasm] + butanesulfonate [cytoplasm] + H+ [cytoplasm] + phosphate [cytoplasm] | several | - | LPP225_RS04320 and unknown gene and LPP225_RS04325 | -
Calcium transport via proton antiport, irreversible | calcium(2+) [extracellular] + H+ [cytoplasm] -> calcium(2+) [cytoplasm] + H+ [extracellular] | several | - | - | -
cadmium transport out via ABC system | ATP [cytoplasm] + Cadmium [cytoplasm] + H2O [cytoplasm] -> ADP [cytoplasm] + Cadmium [extracellular] + H+ [cytoplasm] + phosphate [cytoplasm] | several | 3.6.3.3, 3.6.3.46 | LPP225_RS08355 or LPP225_RS01505 or LPP225_RS10180 | -
cadmium transport out via antiport, reversible | Cadmium [cytoplasm] + H+ [extracellular] + potassium [extracellular] <-> Cadmium [extracellular] + H+ [cytoplasm] + potassium [cytoplasm] | several | - | LPP225_RS11780 | -
potassium transport via uniport reversible (facilitated diffusion) | potassium [extracellular] <-> potassium [cytoplasm] | several | - | - | -
Zinc transport out via antiport | H+ [extracellular] + potassium [extracellular] + Zinc [cytoplasm] <-> H+ [cytoplasm] + potassium [cytoplasm] + Zinc [extracellular] | several | - | LPP225_RS11780 | -
zinc transport via ABC system | ATP [cytoplasm] + H2O [cytoplasm] + Zinc [extracellular] -> ADP [cytoplasm] + H+ [cytoplasm] + phosphate [cytoplasm] + Zinc [cytoplasm] | several | 3.6.3.5 | LPP225_RS06650 and (LPP225_RS06655 or LPP225_RS02190) and (LPP225_RS04220 or LPP225_RS04245) | -
cellobiose transport via PEPPyr PTS | cellobiose [extracellular] + Phosphoenolpyruvate [cytoplasm] -> 6-Phospho-beta-D-glucosyl-(1,4)-D-glucose [cytoplasm] + Pyruvate [cytoplasm] | several | - | ((LPP225_RS07640 or LPP225_RS10005 or LPP225_RS06535 or LPP225_RS10930 or LPP225_RS02435 or LPP225_RS11420) and (LPP225_RS02990 or LPP225_RS11390 or LPP225_RS02450 or LPP225_RS10935 or LPP225_RS06515 or LPP225_RS10015)) or LPP225_RS11415 or LPP225_RS02995 or LPP225_RS10000 or LPP225_RS02440 or LPP225_RS10940 or LPP225_RS09075 | -
L-cysteinylglycine transport via ABC system | ATP [cytoplasm] + L-cysteinylglycine [extracellular] + H2O [cytoplasm] -> ADP [cytoplasm] + L-cysteinylglycine [cytoplasm] + H+ [cytoplasm] + phosphate [cytoplasm] | several | - | LPP225_RS06590 or LPP225_RS04810 or LPP225_RS09595 or LPP225_RS09610 or LPP225_RS04820 or LPP225_RS06580 or LPP225_RS06585 or LPP225_RS09600 or LPP225_RS04805 or LPP225_RS04825 or LPP225_RS12085 or LPP225_RS03015 or LPP225_RS06965 or LPP225_RS05595 or LPP225_RS09620 or LPP225_RS06570 | -
choline transport via ABC system | ATP [cytoplasm] + Choline [extracellular] + H2O [cytoplasm] -> ADP [cytoplasm] + Choline [cytoplasm] + H+ [cytoplasm] + phosphate [cytoplasm] | several | - | LPP225_RS08385 and LPP225_RS08375 and LPP225_RS08370 and LPP225_RS08380 | -
Choline ABC transport | ATP [cytoplasm] + Choline sulfate [extracellular] + H2O [cytoplasm] -> ADP [cytoplasm] + Choline sulfate [cytoplasm] + H+ [cytoplasm] + phosphate [cytoplasm] | several | - | LPP225_RS08375 and LPP225_RS08370 and LPP225_RS08385 and LPP225_RS08380 | -
citrate transport in via proton symport | Citrate [extracellular] + H+ [extracellular] -> Citrate [cytoplasm] + H+ [cytoplasm] | several | - | WP_003579853.1 | -
CO2 Transporter via Diffusion | CO2 [extracellular] <-> CO2 [cytoplasm] | several | - | - | -
cobalt transport in/out via permease (no H+) | Co2+ [cytoplasm] <-> Co2+ [extracellular] | several | - | LPP225_RS05435 or LPP225_RS08495 or LPP225_RS07870 | -
L-carnitine transport via ABC system | ATP [cytoplasm] + L-Carnitine [extracellular] + H2O [cytoplasm] -> ADP [cytoplasm] + L-Carnitine [cytoplasm] + H+ [cytoplasm] + phosphate [cytoplasm] | several | - | LPP225_RS08380 and LPP225_RS08385 and LPP225_RS08370 and LPP225_RS08375 | -
cytosine transport in via proton symport | cytosine [extracellular] + H+ [extracellular] -> cytosine [cytoplasm] + H+ [cytoplasm] | several | - | LPP225_RS06465 | -
Crotono-betaine ABC transport | ATP [cytoplasm] + crotonobetaine [extracellular] + H2O [cytoplasm] -> ADP [cytoplasm] + crotonobetaine [cytoplasm] + H+ [cytoplasm] + phosphate [cytoplasm] | several | - | unknown gene and LPP225_RS06235 and LPP225_RS06240 | -
L-cysteine reversible transport via proton symport | L-cysteine [extracellular] + H+ [extracellular] <-> L-cysteine [cytoplasm] + H+ [cytoplasm] | several | - | - | -
D-Alanine Transport via Proton Symport | D-alanine [extracellular] + H+ [extracellular] <-> D-alanine [cytoplasm] + H+ [cytoplasm] | several | - | LPP225_RS07425 or (unknown gene and LPP225_RS07425) | -
Dextrin uptake via ABC transporter | ATP [cytoplasm] + Dextrin [extracellular] + H2O [cytoplasm] -> ADP [cytoplasm] + Dextrin [cytoplasm] + H+ [cytoplasm] + phosphate [cytoplasm] | several | - | - | -
Gemcitabine (2,2-difluorodeoxycytidine) Purine nucleoside ABC transporter | ATP [cytoplasm] + Gemcitabine [extracellular] + H2O [cytoplasm] -> ADP [cytoplasm] + Gemcitabine [cytoplasm] + H+ [cytoplasm] + phosphate [cytoplasm] | several | - | - | -
2,2-Difluorodeoxyuridine export | 2,2-Difluorodeoxyuridine [cytoplasm] -> 2,2-Difluorodeoxyuridine [extracellular] | several | - | - | -
Deoxyribose transport via ABC system | ATP [cytoplasm] + 2-deoxy-D-ribose [extracellular] + H2O [cytoplasm] -> ADP [cytoplasm] + 2-deoxy-D-ribose [cytoplasm] + H+ [cytoplasm] + phosphate [cytoplasm] | several | - | (LPP225_RS05985 or LPP225_RS03100) and LPP225_RS03085 and (LPP225_RS03095 or LPP225_RS05980) and (LPP225_RS05975 or LPP225_RS03090) | -
d_Serine transport via proton symport | H+ [extracellular] + D-serine [extracellular] <-> H+ [cytoplasm] + D-serine [cytoplasm] | several | - | LPP225_RS07425 | -
D-Lactate Transport via Proton Symport | H+ [extracellular] + D-lactate [extracellular] <-> H+ [cytoplasm] + D-lactate [cytoplasm] | several | - | - | -
ethanesulfonate transport via ABC system | ATP [cytoplasm] + ethanesulfonate [extracellular] + H2O [cytoplasm] -> ADP [cytoplasm] + ethanesulfonate [cytoplasm] + H+ [cytoplasm] + phosphate [cytoplasm] | several | - | LPP225_RS04325 and unknown gene and LPP225_RS04320 | -
ethanol reversible transport via proton symport | Ethanol [extracellular] + H+ [extracellular] <-> Ethanol [cytoplasm] + H+ [cytoplasm] | several | - | - | -
iron (II) transport via ABC system | ATP [cytoplasm] + Fe2+ [extracellular] + H2O [cytoplasm] -> ADP [cytoplasm] + Fe2+ [cytoplasm] + H+ [cytoplasm] + phosphate [cytoplasm] | several | - | LPP225_RS01215 | -
iron (III) transport via ABC system | ATP [cytoplasm] + Fe3+ [extracellular] + H2O [cytoplasm] -> ADP [cytoplasm] + Fe3+ [cytoplasm] + H+ [cytoplasm] + phosphate [cytoplasm] | several | 3.6.3.30 | - | -
formate transport via diffusion | Formate [extracellular] <-> Formate [cytoplasm] | several | - | - | -
D-fructose transport via PEP:Pyr PTS | D-Fructose [extracellular] + Phosphoenolpyruvate [cytoplasm] -> D-Fructose 1-phosphate [cytoplasm] + Pyruvate [cytoplasm] | several | - | LPP225_RS10105 and (LPP225_RS12715 or LPP225_RS03650) and (LPP225_RS03625 or LPP225_RS03650 or LPP225_RS12715) and unknown gene and (LPP225_RS03650 or LPP225_RS03625 or LPP225_RS12715) | -
Galactitol transport via PEP:Pyr PTS | galactitol [extracellular] + Phosphoenolpyruvate [cytoplasm] -> Galactitol 1-phosphate [cytoplasm] + Pyruvate [cytoplasm] | several | - | LPP225_RS10105 and (LPP225_RS06095 or LPP225_RS05865) and (LPP225_RS11365 or LPP225_RS06085) and (LPP225_RS11375 or LPP225_RS05890 or LPP225_RS06090) and unknown gene | -
D-glucosamine transport via PEP:Pyr PTS | D-Glucosamine [extracellular] + Phosphoenolpyruvate [cytoplasm] -> D-Glucosamine 6-phosphate [cytoplasm] + Pyruvate [cytoplasm] | several | - | LPP225_RS10105 and unknown gene | -
gbbtn[c] ABC transport | ATP [cytoplasm] + gamma-butyrobetaine [extracellular] + H2O [cytoplasm] -> ADP [cytoplasm] + gamma-butyrobetaine [cytoplasm] + H+ [cytoplasm] + phosphate [cytoplasm] | several | - | LPP225_RS06240 and LPP225_RS06235 and unknown gene | -
D-gluconate transport via proton symport, reversible | D-gluconate [extracellular] + H+ [extracellular] <-> D-gluconate [cytoplasm] + H+ [cytoplasm] | several | - | LPP225_RS06710 | -
D-glucose transport via ABC system | ATP [cytoplasm] + D-glucose [extracellular] + H2O [cytoplasm] -> ADP [cytoplasm] + D-glucose [cytoplasm] + H+ [cytoplasm] + phosphate [cytoplasm] | several | 3.6.3.17 | LPP225_RS07205 or LPP225_RS0115055 or LPP225_RS07235 | -
D-glucose transport via PEP:Pyr PTS | D-glucose [extracellular] + Phosphoenolpyruvate [cytoplasm] -> D-Glucose 6-phosphate [cytoplasm] + Pyruvate [cytoplasm] | several | - | (LPP225_RS00105 and unknown gene and LPP225_RS00105) or (LPP225_RS10105 and LPP225_RS00105 and unknown gene and LPP225_RS00105 and unknown gene) or (LPP225_RS11230 and LPP225_RS11230) | -
L-glutamine transport via ABC system | ATP [cytoplasm] + L-glutamine [extracellular] + H2O [cytoplasm] -> ADP [cytoplasm] + L-glutamine [cytoplasm] + H+ [cytoplasm] + phosphate [cytoplasm] | several | 3.6.3.21 | 1256225.3.2542_24.peg or 1256225.3.2667_25.peg | -
L-glutamate transport via proton symport, reversible | L-glutamate [extracellular] + H+ [extracellular] <-> L-glutamate [cytoplasm] + H+ [cytoplasm] | several | - | - | -
Glycyl-L-asparagine transport via ABC system | ATP [cytoplasm] + Glycyl-L-asparagine [extracellular] + H2O [cytoplasm] -> ADP [cytoplasm] + Glycyl-L-asparagine [cytoplasm] + H+ [cytoplasm] + phosphate [cytoplasm] | several | - | LPP225_RS09595 or LPP225_RS06590 or LPP225_RS04810 or LPP225_RS09610 or LPP225_RS04820 or LPP225_RS06580 or LPP225_RS04805 or LPP225_RS06585 or LPP225_RS09600 or LPP225_RS03015 or LPP225_RS06965 or LPP225_RS05595 or LPP225_RS09620 or LPP225_RS06570 or LPP225_RS04825 or LPP225_RS12085 | -
Glycyl-L-aspartate transport via ABC system | ATP [cytoplasm] + Glycyl-L-aspartate [extracellular] + H2O [cytoplasm] -> ADP [cytoplasm] + Glycyl-L-aspartate [cytoplasm] + H+ [cytoplasm] + phosphate [cytoplasm] | several | - | LPP225_RS09595 or LPP225_RS06590 or LPP225_RS04810 or LPP225_RS06580 or LPP225_RS04820 or LPP225_RS09610 or LPP225_RS09600 or LPP225_RS06585 or LPP225_RS04805 or LPP225_RS09620 or LPP225_RS06570 or LPP225_RS06965 or LPP225_RS03015 or LPP225_RS05595 or LPP225_RS04825 or LPP225_RS12085 | -
Glycine betaine transport via ABC system | ATP [cytoplasm] + glycine betaine [extracellular] + H2O [cytoplasm] -> ADP [cytoplasm] + glycine betaine [cytoplasm] + H+ [cytoplasm] + phosphate [cytoplasm] | several | - | (unknown gene and LPP225_RS06235 and LPP225_RS06240) or LPP225_RS11595 or LPP225_RS11590 or LPP225_RS06235 | -
sn-Glycerol 3-phosphate transport via ABC system | ATP [cytoplasm] + Glycerol 3-phosphate [extracellular] + H2O [cytoplasm] -> ADP [cytoplasm] + Glycerol 3-phosphate [cytoplasm] + H+ [cytoplasm] + phosphate [cytoplasm] | several | 3.6.3.20 | LPP225_RS05750 or LPP225_RS02335 or LPP225_RS02920 or LPP225_RS07225 or LPP225_RS05765 or LPP225_RS05760 or LPP225_RS05755 | -
Gly-Cys ABC transporter | ATP [cytoplasm] + Gly-Cys [extracellular] + H2O [cytoplasm] -> ADP [cytoplasm] + Gly-Cys [cytoplasm] + H+ [cytoplasm] + phosphate [cytoplasm] | several | - | LPP225_RS09595 or LPP225_RS04810 or LPP225_RS06590 or LPP225_RS06580 or LPP225_RS04820 or LPP225_RS09610 or LPP225_RS04805 or LPP225_RS06585 or LPP225_RS09600 or LPP225_RS06965 or LPP225_RS03015 or LPP225_RS05595 or LPP225_RS09620 or LPP225_RS06570 or LPP225_RS04825 or LPP225_RS12085 | -
Glycerol Transport via Channel | Glycerol [cytoplasm] <-> Glycerol [extracellular] | several | - | LPP225_RS01875 or LPP225_RS08235 | -
Glycyl-L-glutamine transport via ABC system | ATP [cytoplasm] + Glycyl-L-glutamine [extracellular] + H2O [cytoplasm] -> ADP [cytoplasm] + Glycyl-L-glutamine [cytoplasm] + H+ [cytoplasm] + phosphate [cytoplasm] | several | - | LPP225_RS09595 or LPP225_RS04810 or LPP225_RS06590 or LPP225_RS04820 or LPP225_RS09610 or LPP225_RS06580 or LPP225_RS09600 or LPP225_RS06585 or LPP225_RS04805 or LPP225_RS12085 or LPP225_RS04825 or LPP225_RS06965 or LPP225_RS03015 or LPP225_RS05595 or LPP225_RS06570 or LPP225_RS09620 | -
Glycyl-L-glutamate transport via ABC system | ATP [cytoplasm] + Glycyl-L-glutamate [extracellular] + H2O [cytoplasm] -> ADP [cytoplasm] + Glycyl-L-glutamate [cytoplasm] + H+ [cytoplasm] + phosphate [cytoplasm] | several | - | LPP225_RS09595 or LPP225_RS04810 or LPP225_RS06590 or LPP225_RS06580 or LPP225_RS09610 or LPP225_RS04820 or LPP225_RS06585 or LPP225_RS09600 or LPP225_RS04805 or LPP225_RS04825 or LPP225_RS12085 or LPP225_RS09620 or LPP225_RS06570 or LPP225_RS05595 or LPP225_RS03015 or LPP225_RS06965 | -
Transport of Glycylleucine by the Apical Pept1 Amino Acid Transporters | Glycylleucine [extracellular] + H+ [extracellular] -> Glycylleucine [cytoplasm] + H+ [cytoplasm] | several | - | LPP225_RS09595 or LPP225_RS04810 or LPP225_RS06590 or LPP225_RS06580 or LPP225_RS09610 or LPP225_RS04820 or LPP225_RS04805 or LPP225_RS09600 or LPP225_RS06585 or LPP225_RS09620 or LPP225_RS06570 or LPP225_RS05595 or LPP225_RS03015 or LPP225_RS06965 or LPP225_RS04825 or LPP225_RS12085 | -
Glycyl-L-methionine transport via ABC system | ATP [cytoplasm] + Glycyl-L-methionine [extracellular] + H2O [cytoplasm] -> ADP [cytoplasm] + Glycyl-L-methionine [cytoplasm] + H+ [cytoplasm] + phosphate [cytoplasm] | several | - | LPP225_RS06590 or LPP225_RS04810 or LPP225_RS09595 or LPP225_RS06580 or LPP225_RS04820 or LPP225_RS09610 or LPP225_RS04805 or LPP225_RS06585 or LPP225_RS09600 or LPP225_RS03015 or LPP225_RS06965 or LPP225_RS05595 or LPP225_RS09620 or LPP225_RS06570 or LPP225_RS04825 or LPP225_RS12085 | -
Glycyl-L-phenylalanine transport via ABC system | ATP [cytoplasm] + Glycylphenylalanine [extracellular] + H2O [cytoplasm] -> ADP [cytoplasm] + Glycylphenylalanine [cytoplasm] + H+ [cytoplasm] + phosphate [cytoplasm] | several | - | LPP225_RS04810 or LPP225_RS06590 or LPP225_RS09595 or LPP225_RS09610 or LPP225_RS04820 or LPP225_RS06580 or LPP225_RS04805 or LPP225_RS06585 or LPP225_RS09600 or LPP225_RS06570 or LPP225_RS09620 or LPP225_RS06965 or LPP225_RS03015 or LPP225_RS05595 or LPP225_RS12085 or LPP225_RS04825 | -
Glycyl-L-proline transport via ABC system | ATP [cytoplasm] + Glycylproline [extracellular] + H2O [cytoplasm] -> ADP [cytoplasm] + Glycylproline [cytoplasm] + H+ [cytoplasm] + phosphate [cytoplasm] | several | - | LPP225_RS06590 or LPP225_RS04810 or LPP225_RS09595 or LPP225_RS09610 or LPP225_RS04820 or LPP225_RS06580 or LPP225_RS04805 or LPP225_RS09600 or LPP225_RS06585 or LPP225_RS06570 or LPP225_RS09620 or LPP225_RS03015 or LPP225_RS05595 or LPP225_RS06965 or LPP225_RS12085 or LPP225_RS04825 | -
Glycyl-L-tyrosine transport via ABC system | ATP [cytoplasm] + Glycyl-L-tyrosine [extracellular] + H2O [cytoplasm] -> ADP [cytoplasm] + Glycyl-L-tyrosine [cytoplasm] + H+ [cytoplasm] + phosphate [cytoplasm] | several | - | LPP225_RS09595 or LPP225_RS06590 or LPP225_RS04810 or LPP225_RS06580 or LPP225_RS04820 or LPP225_RS09610 or LPP225_RS06585 or LPP225_RS09600 or LPP225_RS04805 or LPP225_RS03015 or LPP225_RS05595 or LPP225_RS06965 or LPP225_RS09620 or LPP225_RS06570 or LPP225_RS04825 or LPP225_RS12085 | -

Subsystem: Transport, extracellular